D-Glutamine and D-glutamate metabolism in Arthromitus sp. (strain SFB-mouse-Japan)
Subsystem of Path2Models BMID000000141812, a genome-scale metabolic model of Arthromitus sp. (strain SFB-mouse-Japan). It holds 6 reactions and 6 genes.
The model assigns no subsystems; reactions are grouped by the KEGG pathway of their KEGG reaction, so a group may be only a fragment of its pathway. Arrows are two-way because the pipeline did not curate directions.

reaction | equation | compartment | EC | gene rule | PMID
MNXR5205_i: UDP-N-acetylmuramoyl-L-alanine:D-glutamate ligase(ADP-forming) | H(+) + ADP + phosphate + UDP-N-acetylmuramoyl-L-alanyl-D-glutamate(4-) ⇌ UDP-N-acetylmuramoyl-L-alaninate(3-) + ATP + D-glutamate | intracellular | 6.3.2.9 | SFBM_1428 | -
MNXR31606_i: glutamate racemase | L-glutamate ⇌ D-glutamate | intracellular | 5.1.1.3 | SFBM_1472 | -
MNXR55986_i: UDP-N-acetylmuramate:L-alanine ligase (ADP-forming) | H(+) + UDP-N-acetylmuramoyl-L-alaninate(3-) + ADP + phosphate ⇌ ATP + L-alanine zwitterion + UDP-N-acetyl-alpha-D-muramate | intracellular | 6.3.2.8 | SFBM_1457 | -
MNXR32746_i: L-Glutamine amidohydrolase | H2O + L-glutamine zwitterion ⇌ NH4(+) + L-glutamate | intracellular | 1.4.1.13, 1.4.7.1, 3.5.1.2, 3.5.1.38, 4.3.3.6, 6.3.5.4, 6.3.5.5 | SFBM_1473 | -
MNXR33333_i: L-Glutamate:NADP+ oxidoreductase (deaminating) | H2O + NADP(+) + L-glutamate ⇌ H(+) + NH4(+) + 2-oxoglutarate + NADPH | intracellular | 1.4.1.13, 1.4.1.2, 1.4.1.3, 1.4.1.4 | SFBM_1232 or SFBM_0761 | -
MNXR32818_i: L-glutamate:NAD+ oxidoreductase (deaminating) | H2O + NAD(+) + L-glutamate ⇌ H(+) + NADH(2-) + NH4(+) + 2-oxoglutarate | intracellular | 1.4.1.2, 1.4.1.3, 1.4.1.4 | SFBM_1232 or SFBM_0761 | -

Genes: SFBM_1232, SFBM_0761, SFBM_1457, SFBM_1428, SFBM_1472, SFBM_1473